Model Exported from COBRA Toolbox (emilpaulitz/PCM): 2-Oxocarboxylic acid metabolism
Organism: an organism or community that the file does not name
75 reactions and 25 genes.

reaction | equation | compartment | EC | gene rule | PMID
R00209: pyruvate:NAD+ 2-oxidoreductase (CoA-acetylating); | Pyruvate + Coenzyme A + Nicotinamide adenine dinucleotide + 0.447474 prot_standard → Nicotinamide adenine dinucleotide - reduced + [FA0705] CoA 2:0 [Acetyl coenzyme A] + CO2, carbon dioxide | chloroplast | 1.2.1.104 | - | -
R00259_EXP_1: acetyl-CoA:L-glutamate N-acetyltransferase | [FA0705] CoA 2:0 [Acetyl coenzyme A] + Glutamate + H+, proton + 23.9241 prot_Q84JF4 → N-Acetyl-L-glutamate + Coenzyme A | chloroplast | 2.3.1.1 | At2g22910 | -
R00259_REV_EXP_1: acetyl-CoA:L-glutamate N-acetyltransferase (reversible) | N-Acetyl-L-glutamate + Coenzyme A + 23.9241 prot_Q84JF4 → [FA0705] CoA 2:0 [Acetyl coenzyme A] + Glutamate + H+, proton | chloroplast | 2.3.1.1 | At2g22910 | -
R00259_EXP_2: acetyl-CoA:L-glutamate N-acetyltransferase | [FA0705] CoA 2:0 [Acetyl coenzyme A] + Glutamate + H+, proton + 17.3483 prot_Q9ZUR7 → N-Acetyl-L-glutamate + Coenzyme A | chloroplast | 2.3.1.1 | At2g37500 | -
R00259_REV_EXP_2: acetyl-CoA:L-glutamate N-acetyltransferase (reversible) | N-Acetyl-L-glutamate + Coenzyme A + 17.3483 prot_Q9ZUR7 → [FA0705] CoA 2:0 [Acetyl coenzyme A] + Glutamate + H+, proton | chloroplast | 2.3.1.1 | At2g37500 | -
R00259_EXP_3: acetyl-CoA:L-glutamate N-acetyltransferase | [FA0705] CoA 2:0 [Acetyl coenzyme A] + Glutamate + H+, proton + 24.0011 prot_B5X4Z4 → N-Acetyl-L-glutamate + Coenzyme A | chloroplast | 2.3.1.1 | At4g37670 | -
R00259_REV_EXP_3: acetyl-CoA:L-glutamate N-acetyltransferase (reversible) | N-Acetyl-L-glutamate + Coenzyme A + 24.0011 prot_B5X4Z4 → [FA0705] CoA 2:0 [Acetyl coenzyme A] + Glutamate + H+, proton | chloroplast | 2.3.1.1 | At4g37670 | -
R00351: acetyl-CoA:oxaloacetate C-acetyltransferase (thioester-hydrolysing) | H2O, water + [FA0705] CoA 2:0 [Acetyl coenzyme A] + Oxaloacetate + 0.447474 prot_standard → H+, proton + Citrate + Coenzyme A | chloroplast | 2.3.3.1, 2.3.3.3, 2.3.3.5, 2.3.3.16 | - | -
R00994_EXP_1: (2R,3S)-3-methylmalate:NAD+ oxidoreductase | Nicotinamide adenine dinucleotide - reduced + 2 H+, proton + 2-Oxobutanoate + CO2, carbon dioxide + 1.34583 prot_Q9SA14 → D-erythro-3-Methylmalate + Nicotinamide adenine dinucleotide | chloroplast | 1.1.1.85 | At1g31180 | -
R00994_REV_EXP_1: (2R,3S)-3-methylmalate:NAD+ oxidoreductase (reversible) | D-erythro-3-Methylmalate + Nicotinamide adenine dinucleotide + 1.34583 prot_Q9SA14 → Nicotinamide adenine dinucleotide - reduced + 2 H+, proton + 2-Oxobutanoate + CO2, carbon dioxide | chloroplast | 1.1.1.85 | At1g31180 | -
R00994_EXP_2: (2R,3S)-3-methylmalate:NAD+ oxidoreductase | Nicotinamide adenine dinucleotide - reduced + 2 H+, proton + 2-Oxobutanoate + CO2, carbon dioxide + 1.33122 prot_P93832 → D-erythro-3-Methylmalate + Nicotinamide adenine dinucleotide | chloroplast | 1.1.1.85 | At1g80560 | -
R00994_REV_EXP_2: (2R,3S)-3-methylmalate:NAD+ oxidoreductase (reversible) | D-erythro-3-Methylmalate + Nicotinamide adenine dinucleotide + 1.33122 prot_P93832 → Nicotinamide adenine dinucleotide - reduced + 2 H+, proton + 2-Oxobutanoate + CO2, carbon dioxide | chloroplast | 1.1.1.85 | At1g80560 | -
R00994_EXP_3: (2R,3S)-3-methylmalate:NAD+ oxidoreductase | Nicotinamide adenine dinucleotide - reduced + 2 H+, proton + 2-Oxobutanoate + CO2, carbon dioxide + 1.35549 prot_Q9FMT1 → D-erythro-3-Methylmalate + Nicotinamide adenine dinucleotide | chloroplast | 1.1.1.85 | At5g14200 | -
R00994_REV_EXP_3: (2R,3S)-3-methylmalate:NAD+ oxidoreductase (reversible) | D-erythro-3-Methylmalate + Nicotinamide adenine dinucleotide + 1.35549 prot_Q9FMT1 → Nicotinamide adenine dinucleotide - reduced + 2 H+, proton + 2-Oxobutanoate + CO2, carbon dioxide | chloroplast | 1.1.1.85 | At5g14200 | -
R02199: L-Isoleucine:2-oxoglutarate aminotransferase | alpha-Ketoglutarate, 2-Oxoglutarate + H+, proton + L-Isoleucine + 0.0598707 prot_G00682 → Glutamate + (S)-3-Methyl-2-oxopentanoic acid | chloroplast | 2.6.1.42 | ATTul_0_3G44840 | -
R00355_REV_EXP_1: L-Aspartate:2-oxoglutarate aminotransferase (reversible) | Glutamate + Oxaloacetate + 0.0205236 prot_G00586 → alpha-Ketoglutarate, 2-Oxoglutarate + Aspartate | chloroplast | 2.6.1.1 | ATTul_0_2G22120 | -
R00267_REV: Isocitrate:NADP+ oxidoreductase (decarboxylating) (reversible) | Nicotinamide adenine dinucleotide phosphate - reduced + alpha-Ketoglutarate, 2-Oxoglutarate + CO2, carbon dioxide + 0.447474 prot_standard → Nicotinamide adenine dinucleotide phosphate + Isocitrate | chloroplast | 1.1.1.42 | - | -
R00267: Isocitrate:NADP+ oxidoreductase (decarboxylating) | Nicotinamide adenine dinucleotide phosphate + Isocitrate + 0.447474 prot_standard → Nicotinamide adenine dinucleotide phosphate - reduced + alpha-Ketoglutarate, 2-Oxoglutarate + CO2, carbon dioxide | chloroplast | 1.1.1.42 | - | -
R00355_EXP_1: L-Aspartate:2-oxoglutarate aminotransferase | alpha-Ketoglutarate, 2-Oxoglutarate + Aspartate + 0.0205236 prot_G00586 → Glutamate + Oxaloacetate | chloroplast | 2.6.1.1 | ATTul_0_2G22120 | -
R00355_REV_EXP_2: L-Aspartate:2-oxoglutarate aminotransferase (reversible) | Glutamate + Oxaloacetate + 0.0201239 prot_G01163 → alpha-Ketoglutarate, 2-Oxoglutarate + Aspartate | chloroplast | 2.6.1.1 | ATTul_0_4G39480 | -
R00355_EXP_2: L-Aspartate:2-oxoglutarate aminotransferase | alpha-Ketoglutarate, 2-Oxoglutarate + Aspartate + 0.0201239 prot_G01163 → Glutamate + Oxaloacetate | chloroplast | 2.6.1.1 | ATTul_0_4G39480 | -
R00694_REV_EXP_1: L-Phenylalanine:2-oxoglutarate aminotransferase (reversible) | Glutamate + Phenylpyruvate + 0.0205236 prot_G00586 → alpha-Ketoglutarate, 2-Oxoglutarate + Phenylalanine | chloroplast | 2.6.1.1, 2.6.1.9 | ATTul_0_2G22120 | -
R00694_EXP_1: L-Phenylalanine:2-oxoglutarate aminotransferase | alpha-Ketoglutarate, 2-Oxoglutarate + Phenylalanine + 0.0205236 prot_G00586 → Glutamate + Phenylpyruvate | chloroplast | 2.6.1.1, 2.6.1.9 | ATTul_0_2G22120 | -
R00694_REV_EXP_2: L-Phenylalanine:2-oxoglutarate aminotransferase (reversible) | Glutamate + Phenylpyruvate + 0.0201239 prot_G01163 → alpha-Ketoglutarate, 2-Oxoglutarate + Phenylalanine | chloroplast | 2.6.1.1, 2.6.1.9 | ATTul_0_4G39480 | -
R00694_EXP_2: L-Phenylalanine:2-oxoglutarate aminotransferase | alpha-Ketoglutarate, 2-Oxoglutarate + Phenylalanine + 0.0201239 prot_G01163 → Glutamate + Phenylpyruvate | chloroplast | 2.6.1.1, 2.6.1.9 | ATTul_0_4G39480 | -
R01090_REV: L-Leucine:2-oxoglutarate aminotransferase (reversible) | Glutamate + 4-Methyl-2-oxopentanoate + 0.148821 prot_G00682 → alpha-Ketoglutarate, 2-Oxoglutarate + L-Leucine | chloroplast | 2.6.1.42 | ATTul_0_3G44840 | -
R01090: L-Leucine:2-oxoglutarate aminotransferase | alpha-Ketoglutarate, 2-Oxoglutarate + L-Leucine + 0.086095 prot_G00682 → Glutamate + 4-Methyl-2-oxopentanoate | chloroplast | 2.6.1.42 | ATTul_0_3G44840 | -
R01214_REV: L-Valine:2-oxoglutarate aminotransferase (reversible) | Glutamate + 3-Methyl-2-oxobutanoate + 0.0598707 prot_G00682 → alpha-Ketoglutarate, 2-Oxoglutarate + L-Valine | chloroplast | 2.6.1.42 | ATTul_0_3G44840 | -
R01214: L-Valine:2-oxoglutarate aminotransferase | alpha-Ketoglutarate, 2-Oxoglutarate + L-Valine + 0.0846951 prot_G00682 → Glutamate + 3-Methyl-2-oxobutanoate | chloroplast | 2.6.1.42 | ATTul_0_3G44840 | -
R02199_REV: L-Isoleucine:2-oxoglutarate aminotransferase (reversible) | Glutamate + (S)-3-Methyl-2-oxopentanoic acid + 0.0598707 prot_G00682 → alpha-Ketoglutarate, 2-Oxoglutarate + H+, proton + L-Isoleucine | chloroplast | 2.6.1.42 | ATTul_0_3G44840 | -
R02283: N2-Acetyl-L-ornithine:2-oxoglutarate aminotransferase | alpha-Ketoglutarate, 2-Oxoglutarate + H+, proton + N-Acetylornithine + 7.26971 prot_G00062 → Glutamate + N-Acetyl-L-glutamate 5-semialdehyde | chloroplast | 2.6.1.11 | ATTul_0_1G72830 | -
R02282: N2-Acetyl-L-ornithine:L-glutamate N-acetyltransferase | Glutamate + H+, proton + N-Acetylornithine + 0.447474 prot_standard → L-Ornithine + N-Acetyl-L-glutamate | chloroplast | 2.3.1.35 | - | -
R02649: ATP:N-acetyl-L-glutamate 5-phosphotransferase | Adenosine 5-triphosphate + H+, proton + N-Acetyl-L-glutamate + 0.04492 prot_G00732 → Adenosine 5-diphosphate + N-Acetyl-L-glutamate 5-phosphate | chloroplast | 2.7.2.8 | ATTul_0_3G52370 | -
R02649_REV: ATP:N-acetyl-L-glutamate 5-phosphotransferase (reversible) | Adenosine 5-diphosphate + N-Acetyl-L-glutamate 5-phosphate + 0.04492 prot_G00732 → Adenosine 5-triphosphate + H+, proton + N-Acetyl-L-glutamate | chloroplast | 2.7.2.8 | ATTul_0_3G52370 | -
R00480_EXP_1: ATP:L-aspartate 4-phosphotransferase | Adenosine 5-triphosphate + Aspartate + 42.631 prot_G00660 → Adenosine 5-diphosphate + Aspartyl-4-phosphate | chloroplast | 2.7.2.4 | ATTul_0_3G11080 | -
R02291_REV: L-Aspartate-4-semialdehyde:NADP+ oxidoreductase (phosphorylating) (reversible) | Nicotinamide adenine dinucleotide phosphate - reduced + H+, proton + Aspartyl-4-phosphate + 0.447474 prot_standard → Nicotinamide adenine dinucleotide phosphate + Orthophosphate + Aspartate 4-semialdehyde | chloroplast | 1.2.1.11 | - | -
R02291: L-Aspartate-4-semialdehyde:NADP+ oxidoreductase (phosphorylating) | Nicotinamide adenine dinucleotide phosphate + Orthophosphate + Aspartate 4-semialdehyde + 0.447474 prot_standard → Nicotinamide adenine dinucleotide phosphate - reduced + H+, proton + Aspartyl-4-phosphate | chloroplast | 1.2.1.11 | - | -
R03443: N-acetyl-L-glutamate-5-semialdehyde:NADP+ 5-oxidoreductase (phosphrylating) | Nicotinamide adenine dinucleotide phosphate + Orthophosphate + H+, proton + N-Acetyl-L-glutamate 5-semialdehyde + 6.95465 prot_G00649 → Nicotinamide adenine dinucleotide phosphate - reduced + N-Acetyl-L-glutamate 5-phosphate | chloroplast | 1.2.1.38 | ATTul_0_2G19950 | -
R03443_REV: N-acetyl-L-glutamate-5-semialdehyde:NADP+ 5-oxidoreductase (phosphrylating) (reversible) | Nicotinamide adenine dinucleotide phosphate - reduced + N-Acetyl-L-glutamate 5-phosphate + 6.95465 prot_G00649 → Nicotinamide adenine dinucleotide phosphate + Orthophosphate + H+, proton + N-Acetyl-L-glutamate 5-semialdehyde | chloroplast | 1.2.1.38 | ATTul_0_2G19950 | -
R03968: 2-Isopropylmalate hydro-lyase | 2 H+, proton + alpha-Isopropylmalate + 7.76034e-05 prot_G00450 + 0.000159758 prot_G00996 → H2O, water + 2-Isopropylmaleate | chloroplast | 4.2.1.33 | ATTul_0_2G41920 and ATTul_0_4G20910 | -
R00669: N2-acetyl-L-ornithine amidohydrolase | H2O, water + N-Acetylornithine + 0.447474 prot_standard → Acetate + L-Ornithine + H+, proton | chloroplast | 3.5.1.14, 3.5.1.16 | - | -
R04001: 3-Isopropylmalate hydro-lyase | 2 H+, proton + (2R,3S)-3-Isopropylmalate + 7.76034e-05 prot_G00450 + 0.000159758 prot_G00996 → H2O, water + 2-Isopropylmaleate | chloroplast | 4.2.1.33 | ATTul_0_2G41920 and ATTul_0_4G20910 | -
R01213_EXP_1: acetyl-CoA:3-methyl-2-oxobutanoate C-acetyltransferase (thioester-hydrolysing, carboxymethyl-forming); | H2O, water + [FA0705] CoA 2:0 [Acetyl coenzyme A] + 3-Methyl-2-oxobutanoate + 0.0353574 prot_G00279 → H+, proton + alpha-Isopropylmalate + Coenzyme A | chloroplast | 2.3.3.13 | ATTul_0_1G27210 | -
R04426: (2R,3S)-3-isopropylmalate:NAD+ oxidoreductase | H+, proton + (2R,3S)-3-Isopropylmalate + Nicotinamide adenine dinucleotide + 1.10537 prot_G00004 → Nicotinamide adenine dinucleotide - reduced + (2S)-2-Isopropyl-3-oxosuccinate | chloroplast | 1.1.1.85 | ATTul_0_1G72790 | -
R01652: 2-Oxo-4-methyl-3-carboxypentanoate decarboxylation | (2S)-2-Isopropyl-3-oxosuccinate + 1.10537 prot_G00004 → H+, proton + 4-Methyl-2-oxopentanoate + CO2, carbon dioxide | chloroplast | 1.1.1.85 | ATTul_0_1G72790 | -
R04440_REV: (R)-2,3-Dihydroxy-3-methylbutanoate:NADP+ oxidoreductase (isomerizing) (reversible) | Nicotinamide adenine dinucleotide phosphate - reduced + H+, proton + 3-Hydroxy-3-methyl-2-oxobutanoic acid + 3.27932 prot_G00900 → Nicotinamide adenine dinucleotide phosphate + (R)-2,3-dihydroxy-3-methylbutanoate | chloroplast | 1.1.1.86 | ATTul_0_3G53340 | -
R04440: (R)-2,3-Dihydroxy-3-methylbutanoate:NADP+ oxidoreductase (isomerizing) | Nicotinamide adenine dinucleotide phosphate + (R)-2,3-dihydroxy-3-methylbutanoate + 3.27932 prot_G00900 → Nicotinamide adenine dinucleotide phosphate - reduced + H+, proton + 3-Hydroxy-3-methyl-2-oxobutanoic acid | chloroplast | 1.1.1.86 | ATTul_0_3G53340 | -
R05068_REV: (R)-2,3-Dihydroxy-3-methylpentanoate:NADP+ oxidoreductase (isomerizing) (reversible) | Nicotinamide adenine dinucleotide phosphate - reduced + H+, proton + (R)-3-Hydroxy-3-methyl-2-oxopentanoate + 3.27932 prot_G00900 → Nicotinamide adenine dinucleotide phosphate + (R)-2,3-Dihydroxy-3-methylpentanoate | chloroplast | 1.1.1.86 | ATTul_0_3G53340 | -
R05068: (R)-2,3-Dihydroxy-3-methylpentanoate:NADP+ oxidoreductase (isomerizing) | Nicotinamide adenine dinucleotide phosphate + (R)-2,3-Dihydroxy-3-methylpentanoate + 3.27932 prot_G00900 → Nicotinamide adenine dinucleotide phosphate - reduced + H+, proton + (R)-3-Hydroxy-3-methyl-2-oxopentanoate | chloroplast | 1.1.1.86 | ATTul_0_3G53340 | -
R07399: rxn05109 | H2O, water + Pyruvate + [FA0705] CoA 2:0 [Acetyl coenzyme A] + H+, proton + 0.447474 prot_standard → (R)-2-Methylmalate + Coenzyme A | chloroplast | 2.3.3.21 | - | -
R03896: (R)-2-methylmalate hydro-lyase (2-methylmaleate-forming) | (R)-2-Methylmalate + 0.447474 prot_standard → H2O, water + 2-Methylmaleate | chloroplast | 4.2.1.35 | - | -
R01213_EXP_2: acetyl-CoA:3-methyl-2-oxobutanoate C-acetyltransferase (thioester-hydrolysing, carboxymethyl-forming); | H2O, water + [FA0705] CoA 2:0 [Acetyl coenzyme A] + 3-Methyl-2-oxobutanoate + 0.034979 prot_G00336 → H+, proton + alpha-Isopropylmalate + Coenzyme A | chloroplast | 2.3.3.13 | ATTul_0_1G66550 | -
R08648: pyruvate:2-oxobutanoate acetaldehydetransferase (decarboxylating) | Pyruvate + 2 H+, proton + 2-Oxobutanoate + 1.04377 prot_G00665 → (S)-2-Aceto-2-hydroxybutanoate + CO2, carbon dioxide | chloroplast | 2.2.1.6 | ATTul_0_3G43760 | -
R05069: (S)-2-Aceto-2-hydroxybutanoate:NADP+ oxidoreductase (isomerizing) | (S)-2-Aceto-2-hydroxybutanoate + 3.27932 prot_G00900 → (R)-3-Hydroxy-3-methyl-2-oxopentanoate | chloroplast | 1.1.1.86 | ATTul_0_3G53340 | -
R05069_REV: (S)-2-Aceto-2-hydroxybutanoate:NADP+ oxidoreductase (isomerizing) (reversible) | (R)-3-Hydroxy-3-methyl-2-oxopentanoate + 3.27932 prot_G00900 → (S)-2-Aceto-2-hydroxybutanoate | chloroplast | 1.1.1.86 | ATTul_0_3G53340 | -
R10170_REV: (2R,3S)-3-isopropylmalate hydro-lyase (2-isopropylmaleate-forming) (reversible) | alpha-Isopropylmalate + 7.76034e-05 prot_G00450 + 0.000159758 prot_G00996 → (2R,3S)-3-Isopropylmalate | chloroplast | 4.2.1.33 | ATTul_0_2G41920 and ATTul_0_4G20910 | -
R10052: (2R,3S)-3-isopropylmalate:NAD+ oxidoreductase | (2R,3S)-3-Isopropylmalate + Nicotinamide adenine dinucleotide + 1.10537 prot_G00004 → Nicotinamide adenine dinucleotide - reduced + 4-Methyl-2-oxopentanoate + CO2, carbon dioxide | chloroplast | 1.1.1.85 | ATTul_0_1G72790 | -
R10170: (2R,3S)-3-isopropylmalate hydro-lyase (2-isopropylmaleate-forming) | (2R,3S)-3-Isopropylmalate + 7.76034e-05 prot_G00450 + 0.000159758 prot_G00996 → alpha-Isopropylmalate | chloroplast | 4.2.1.33 | ATTul_0_2G41920 and ATTul_0_4G20910 | -
R01213_EXP_3: acetyl-CoA:3-methyl-2-oxobutanoate C-acetyltransferase (thioester-hydrolysing, carboxymethyl-forming); | H2O, water + [FA0705] CoA 2:0 [Acetyl coenzyme A] + 3-Methyl-2-oxobutanoate + 0.0282741 prot_G01207 → H+, proton + alpha-Isopropylmalate + Coenzyme A | chloroplast | 2.3.3.13 | ATTul_0_5G29640 | -
R01325_REV: citrate hydro-lyase (cis-aconitate-forming) (reversible) | H2O, water + cis-Aconitate + 4.82356 prot_G00651 → Citrate | chloroplast | 4.2.1.3 | ATTul_0_2G13810 | -
R01324: citrate hydroxymutase | Citrate + 4.73255 prot_G00651 → Isocitrate | chloroplast | 4.2.1.3 | ATTul_0_2G13810 | -
R01324_REV: citrate hydroxymutase (reversible) | Isocitrate + 22.8023 prot_G00651 → Citrate | chloroplast | 4.2.1.3 | ATTul_0_2G13810 | -
R01325: citrate hydro-lyase (cis-aconitate-forming) | Citrate + 4.73255 prot_G00651 → H2O, water + cis-Aconitate | chloroplast | 4.2.1.3 | ATTul_0_2G13810 | -
R01900_REV: isocitrate hydro-lyase (cis-aconitate-forming) (reversible) | H2O, water + cis-Aconitate + 4.82356 prot_G00651 → Isocitrate | chloroplast | 4.2.1.3 | ATTul_0_2G13810 | -
R01900: isocitrate hydro-lyase (cis-aconitate-forming) | Isocitrate + 22.8023 prot_G00651 → H2O, water + cis-Aconitate | chloroplast | 4.2.1.3 | ATTul_0_2G13810 | -
R03898: 2-methylmaleate hydratase; | H2O, water + 2-Methylmaleate + 0.447474 prot_standard → D-erythro-3-Methylmalate | chloroplast | 4.2.1.35 | - | -
R03968_REV: 2-Isopropylmalate hydro-lyase (reversible) | H2O, water + 2-Isopropylmaleate + 7.76034e-05 prot_G00450 + 0.000159758 prot_G00996 → 2 H+, proton + alpha-Isopropylmalate | chloroplast | 4.2.1.33 | ATTul_0_2G41920 and ATTul_0_4G20910 | -
R04001_REV: 3-Isopropylmalate hydro-lyase (reversible) | H2O, water + 2-Isopropylmaleate + 7.76034e-05 prot_G00450 + 0.000159758 prot_G00996 → 2 H+, proton + (2R,3S)-3-Isopropylmalate | chloroplast | 4.2.1.33 | ATTul_0_2G41920 and ATTul_0_4G20910 | -
R04441_REV: (R)-2,3-Dihydroxy-3-methylbutanoate hydro-lyase (reversible) | H2O, water + 3-Methyl-2-oxobutanoate + 0.599089 prot_G00894 → (R)-2,3-dihydroxy-3-methylbutanoate | chloroplast | 4.2.1.9 | ATTul_0_3G32990 | -
R04441: (R)-2,3-Dihydroxy-3-methylbutanoate hydro-lyase | (R)-2,3-dihydroxy-3-methylbutanoate + 0.599089 prot_G00894 → H2O, water + 3-Methyl-2-oxobutanoate | chloroplast | 4.2.1.9 | ATTul_0_3G32990 | -
R05070: (R)-2,3-Dihydroxy-3-methylpentanoate hydro-lyase | (R)-2,3-Dihydroxy-3-methylpentanoate + 0.599089 prot_G00894 → H2O, water + (S)-3-Methyl-2-oxopentanoic acid | chloroplast | 4.2.1.9 | ATTul_0_3G32990 | -
R02283_REV: N2-Acetyl-L-ornithine:2-oxoglutarate aminotransferase (reversible) | Glutamate + N-Acetyl-L-glutamate 5-semialdehyde + 7.26971 prot_G00062 → alpha-Ketoglutarate, 2-Oxoglutarate + H+, proton + N-Acetylornithine | chloroplast | 2.6.1.11 | ATTul_0_1G72830 | -
R08549: 2-oxoglutarate:NAD+ 2-oxidoreductase (CoA-succinylating); | alpha-Ketoglutarate, 2-Oxoglutarate + Coenzyme A + Nicotinamide adenine dinucleotide + 0.447474 prot_standard → Nicotinamide adenine dinucleotide - reduced + Succinyl-CoA + CO2, carbon dioxide | chloroplast | 1.2.1.105 | - | -
R00480_EXP_2: ATP:L-aspartate 4-phosphotransferase | Adenosine 5-triphosphate + Aspartate + 69.8682 prot_G00976 → Adenosine 5-diphosphate + Aspartyl-4-phosphate | chloroplast | 2.7.2.4 | ATTul_0_4G27430 | -
R00480_EXP_3: ATP:L-aspartate 4-phosphotransferase | Adenosine 5-triphosphate + Aspartate + 43.3834 prot_G01232 → Adenosine 5-diphosphate + Aspartyl-4-phosphate | chloroplast | 2.7.2.4 | ATTul_0_5G20990 | -

Genes: At2g22910, At2g37500, At4g37670, ATTul_0_2G22120, ATTul_0_4G39480, ATTul_0_3G11080, ATTul_0_4G27430, ATTul_0_5G20990, At1g31180, At1g80560, At5g14200, ATTul_0_3G44840, ATTul_0_1G27210, ATTul_0_1G66550, ATTul_0_5G29640, ATTul_0_2G13810, ATTul_0_1G72790, ATTul_0_1G72830, ATTul_0_3G52370, ATTul_0_2G19950, ATTul_0_2G41920, ATTul_0_4G20910, ATTul_0_3G53340, ATTul_0_3G32990, ATTul_0_3G43760